# Metabolic pathways - Legionella lansingensis (part 5 of 6)
KEGG pathway llg01100
Organism: Legionella lansingensis (Prokaryotes > Bacteria > other Gammaproteobacteria > Legionella)
The steps and any description are KEGG's general ones. This genome's genes are matched to them by orthology.

Further reactions:
* (3R)-3-Hydroxyoctadecanoyl-[acyl-carrier protein] <=> (2E)-Octadecenoyl-[acp]. (3R)-3-Hydroxyoctadecanoyl-[acyl-carrier protein] <=> (2E)-Octadecenoyl-[acp] + H2O (R07764, EC 2.3.1.-, 4.2.1.-). Catalysed by 3-hydroxyacyl-[acyl-carrier-protein] dehydratase: fabZ.
* (2E)-Octadecenoyl-[acp] <=> Octadecanoyl-[acyl-carrier protein]. (2E)-Octadecenoyl-[acp] + NADH + H+ <=> Octadecanoyl-[acyl-carrier protein] + NAD+ (R07765, EC 1.3.1.9). Catalysed by enoyl-[acyl-carrier protein] reductase I: fabI.
* Retinol <=> Retinal. Retinol + NAD+ <=> Retinal + NADH + H+ (R02124, EC 1.1.1.1). Catalysed by alcohol dehydrogenase, propanol-preferring: adhT (44548918_01117).
* CoA <=> Acyl-carrier protein. CoA + Apo-[acyl-carrier protein] <=> Adenosine 3',5'-bisphosphate + Acyl-carrier protein (R01625, EC 2.7.8.-). Catalysed by 4'-phosphopantetheinyl transferase: psf-1 (44548918_01732).
* Acetoacetyl-CoA <=> Acetoacetate. ATP + Acetoacetate + CoA <=> AMP + Diphosphate + Acetoacetyl-CoA (R01357, EC 6.2.1.16). Catalysed by acetoacetyl-CoA synthetase: acsA (44548918_02062).
* (S)-3-Hydroxybutanoyl-CoA <=> (R)-3-Hydroxybutanoyl-CoA (R03276, EC 5.1.2.3). Catalysed by 3-hydroxyacyl-CoA dehydrogenase / enoyl-CoA hydratase / 3-hydroxybutyryl-CoA epimerase: yfcX.
* (R)-3-Hydroxybutanoyl-CoA <=> Poly-beta-hydroxybutyrate. n (R)-3-Hydroxybutanoyl-CoA <=> Poly-beta-hydroxybutyrate + n CoA (R04254, EC 2.3.1.304). Catalysed by poly[(R)-3-hydroxyalkanoate] polymerase subunit PhaC: phbC_1 (44548918_00037), phbC_2 (44548918_00444), phbC_3 (44548918_02006), phbC_4 (44548918_02419).
* Propanoyl-CoA <=> Propanoyl phosphate. Propanoyl-CoA + Orthophosphate <=> Propanoyl phosphate + CoA (R00921, EC 2.3.1.8). Catalysed by phosphate acetyltransferase: pta_1; phosphate acetyltransferase: pta_2.
* Propanoyl-CoA <=> 2-Methylacetoacetyl-CoA. Propanoyl-CoA + Acetyl-CoA <=> CoA + 2-Methylacetoacetyl-CoA (R00927, EC 2.3.1.16). Catalysed by acetyl-CoA acyltransferase: fadA.
* Propanoyl-CoA <=> Enzyme N6-(S-propyldihydrolipoyl)lysine. Propanoyl-CoA + Enzyme N6-(dihydrolipoyl)lysine <=> CoA + Enzyme N6-(S-propyldihydrolipoyl)lysine (R10998, EC 2.3.1.168). Catalysed by 2-oxoisovalerate dehydrogenase E2 component (dihydrolipoyl transacylase): odp.
* L-Glutamate <=> L-Glutamine. L-Glutamine + H2O <=> L-Glutamate + Ammonia (R00256, EC 3.5.1.2, 6.3.5.5). Catalysed by glutaminase: glsA1 (44548918_00877); carbamoyl-phosphate synthase large subunit: carB; carbamoyl-phosphate synthase small subunit: carA; phosphoribosylformylglycinamidine synthase subunit PurQ / glutaminase: purQ.
* L-Glutamate <=> D-Glutamate (R00260, EC 5.1.1.3). Catalysed by glutamate racemase: murI (44548918_00593).
* L-Glutamate <=> (S)-1-Pyrroline-5-carboxylate. (S)-1-Pyrroline-5-carboxylate + NAD+ + 2 H2O <=> L-Glutamate + NADH + H+ (R00707, EC 1.2.1.88). Catalysed by RHH-type transcriptional regulator, proline utilization regulon repressor / proline dehydrogenase / delta 1-pyrroline-5-carboxylate dehydrogenase: putA.
* 2-Oxoglutarate <=> L-Glutamate. L-Glutamate + NAD+ + H2O <=> 2-Oxoglutarate + Ammonia + NADH + H+ (R00243, EC 1.4.1.2). Catalysed by glutamate dehydrogenase: gdhB (44548918_01206).
* (4R)-4-Hydroxy-2-oxoglutarate <=> L-erythro-4-Hydroxyglutamate. L-erythro-4-Hydroxyglutamate + 2-Oxoglutarate <=> (4R)-4-Hydroxy-2-oxoglutarate + L-Glutamate (R05052, EC 2.6.1.1). Catalysed by aspartate aminotransferase: 44548918_02687.
* L-erythro-4-Hydroxyglutamate <=> L-1-Pyrroline-3-hydroxy-5-carboxylate. L-1-Pyrroline-3-hydroxy-5-carboxylate + NAD+ + 2 H2O <=> L-erythro-4-Hydroxyglutamate + NADH + H+ (R04444, EC 1.2.1.88). Catalysed by RHH-type transcriptional regulator, proline utilization regulon repressor / proline dehydrogenase / delta 1-pyrroline-5-carboxylate dehydrogenase: putA.
* L-erythro-4-Hydroxyglutamate <=> L-1-Pyrroline-3-hydroxy-5-carboxylate. L-1-Pyrroline-3-hydroxy-5-carboxylate + NADP+ + 2 H2O <=> L-erythro-4-Hydroxyglutamate + NADPH + H+ (R04445, EC 1.2.1.88). Catalysed by RHH-type transcriptional regulator, proline utilization regulon repressor / proline dehydrogenase / delta 1-pyrroline-5-carboxylate dehydrogenase: putA.
* L-erythro-4-Hydroxyglutamate <=> L-4-Hydroxyglutamate semialdehyde. L-erythro-4-Hydroxyglutamate + NADH + H+ <=> L-4-Hydroxyglutamate semialdehyde + NAD+ + H2O (R05051, EC 1.2.1.88). Catalysed by RHH-type transcriptional regulator, proline utilization regulon repressor / proline dehydrogenase / delta 1-pyrroline-5-carboxylate dehydrogenase: putA.
* (4R)-4-Hydroxy-2-oxoglutarate <=> L-erythro-4-Hydroxyglutamate. D-Aspartate + (4R)-4-Hydroxy-2-oxoglutarate <=> Oxaloacetate + L-erythro-4-Hydroxyglutamate (R05053, EC 2.6.1.21). Catalysed by D-alanine transaminase: dat (44548918_01474).
* Glycine <=> L-2-Amino-3-oxobutanoic acid. Acetyl-CoA + Glycine <=> CoA + L-2-Amino-3-oxobutanoic acid (R00371, EC 2.3.1.29). Catalysed by glycine C-acetyltransferase: kbl (44548918_02031).
* Glycine <=> L-Threonine. L-Threonine <=> Glycine + Acetaldehyde (R00751, EC 4.1.2.48). Catalysed by threonine aldolase: ltaE (44548918_02399).
* L-Threonine <=> L-2-Amino-3-oxobutanoic acid. L-Threonine + NAD+ <=> L-2-Amino-3-oxobutanoic acid + NADH + H+ (R01465, EC 1.1.1.103). Catalysed by threonine 3-dehydrogenase: tdh (44548918_02030).
* Pyruvate <=> (S)-Lactate. (S)-Lactate + 2 Ferricytochrome c <=> Pyruvate + 2 Ferrocytochrome c + 2 H+ (R00196, EC 1.1.2.3). Catalysed by L-lactate dehydrogenase (cytochrome): lldD (44548918_01076).
* Acetate <=> Acetyl adenylate. ATP + Acetate <=> Diphosphate + Acetyl adenylate (R00316, EC 6.2.1.1). Catalysed by acetyl-CoA synthetase: acs.
* Acetyl adenylate <=> Acetyl-CoA. Acetyl adenylate + CoA <=> AMP + Acetyl-CoA (R00236, EC 6.2.1.1). Catalysed by acetyl-CoA synthetase: acs.
* Acetyl phosphate <=> Acetate. Acetyl phosphate + H2O <=> Acetate + Orthophosphate (R00317, EC 3.6.1.7). Catalysed by acylphosphatase: acyP (44548918_01120).
* Pyruvate <=> L-Cysteine. L-Cysteine + H2O <=> Hydrogen sulfide + Pyruvate + Ammonia (R00782, EC 4.4.1.1). Catalysed by cystathionine gamma-lyase: metC.
* L-Cystine <=> Thiocysteine. L-Cystine + H2O <=> Pyruvate + Ammonia + Thiocysteine (R02408, EC 4.4.1.1). Catalysed by cystathionine gamma-lyase: metC.
* L-Cysteate <=> 3-Sulfopyruvate. L-Cysteate + 2-Oxoglutarate <=> 3-Sulfopyruvate + L-Glutamate (R02433, EC 2.6.1.1). Catalysed by aspartate aminotransferase: 44548918_02687.
* Pyruvate <=> D-Alanine. D-Alanine + 2-Oxoglutarate <=> Pyruvate + D-Glutamate (R01148, EC 2.6.1.21). Catalysed by D-alanine transaminase: dat.
* D-Alanine <=> D-Alanyl-D-alanine. ATP + 2 D-Alanine <=> ADP + Orthophosphate + D-Alanyl-D-alanine (R01150, EC 6.3.2.4). Catalysed by D-alanine-D-alanine ligase: ddlA (44548918_02409).
* Pyruvate <=> D-Alanine. D-Amino acid + Pyruvate <=> 2-Oxo acid + D-Alanine (R01344, EC 2.6.1.21). Catalysed by D-alanine transaminase: dat.
* 3-Sulfinylpyruvate <=> 3-Sulfino-L-alanine. 3-Sulfino-L-alanine + 2-Oxoglutarate <=> 3-Sulfinylpyruvate + L-Glutamate (R02619, EC 2.6.1.1). Catalysed by aspartate aminotransferase: 44548918_02687.
* L-Cysteine + [Enzyme]-cysteine <=> [Enzyme]-S-sulfanylcysteine. [Enzyme]-cysteine + L-Cysteine <=> [Enzyme]-S-sulfanylcysteine + L-Alanine (R07460, EC 2.8.1.7). Catalysed by cysteine desulfurase: iscS (44548918_00802).
* Mercaptopyruvate <=> L-Cysteine. L-Cysteine + 2-Oxoglutarate <=> Mercaptopyruvate + Glutamate (R00896, EC 2.6.1.1). Catalysed by aspartate aminotransferase: 44548918_02687.
* Phosphoenolpyruvate <=> Pyruvate. Nucleoside triphosphate + Pyruvate <=> NDP + Phosphoenolpyruvate (R02320, EC 2.7.1.40). Catalysed by pyruvate kinase: pykF.
* Oxaloacetate <=> L-Aspartate. L-Aspartate + H2O + Oxygen <=> Oxaloacetate + Ammonia + Hydrogen peroxide (R00357, EC 1.4.3.16). Catalysed by L-aspartate oxidase: nadB.
* Glyoxylate <=> Glycolate. Glycolate + NAD+ <=> Glyoxylate + NADH + H+ (R00717, EC 1.1.1.29). Catalysed by glycerate dehydrogenase: hprA.
* 2-Oxoglutarate <=> Succinyl-CoA. 2-Oxoglutarate + CoA + NAD+ <=> Succinyl-CoA + CO2 + NADH + H+ (R08549, EC 1.2.1.105). Catalysed by 2-oxoglutarate dehydrogenase E1 component: sucA; dihydrolipoyl dehydrogenase: lpd_2; 2-oxoglutarate dehydrogenase E2 component (dihydrolipoamide succinyltransferase): sucB.
* D-Glutamate <=> D-Glutamine. D-Glutamine + H2O <=> D-Glutamate + Ammonia (R01579, EC 3.5.1.2). Catalysed by glutaminase: glsA1; phosphoribosylformylglycinamidine synthase subunit PurQ / glutaminase: purQ.
* (3S)-Citramalyl-CoA <=> (S)-2-Methylmalate. Succinyl-CoA + (S)-2-Methylmalate <=> Succinate + (3S)-Citramalyl-CoA (R03154, EC 2.8.3.22). Catalysed by itaconate CoA-transferase: frc (44548918_02119).
* 2-Methylprop-2-enoyl-CoA <=> (S)-3-Hydroxyisobutyryl-CoA. 2-Methylprop-2-enoyl-CoA + H2O <=> (S)-3-Hydroxyisobutyryl-CoA (R04224, EC 4.2.1.17). Catalysed by 3-hydroxyacyl-CoA dehydrogenase / enoyl-CoA hydratase / 3-hydroxybutyryl-CoA epimerase: yfcX.
* (S)-3-Hydroxyisobutyrate <=> (S)-Methylmalonate semialdehyde. (S)-3-Hydroxyisobutyrate + NAD+ <=> (S)-Methylmalonate semialdehyde + NADH + H+ (R05066, EC 1.1.1.31). Catalysed by 3-hydroxyisobutyrate dehydrogenase: Hgd (44548918_00133).
* (S)-Methylmalonate semialdehyde <=> Propanoyl-CoA. (S)-Methylmalonate semialdehyde + CoA + NAD+ <=> Propanoyl-CoA + CO2 + NADH + H+ (R00935, EC 1.2.1.27). Catalysed by malonate-semialdehyde dehydrogenase (acetylating) / methylmalonate-semialdehyde dehydrogenase: mmsA.
* 2-Methylpropanoyl-CoA <=> [Dihydrolipoyllysine-residue (2-methylpropanoyl)transferase] S-(2-methylpropanoyl)dihydrolipoyllysine. 2-Methylpropanoyl-CoA + Enzyme N6-(dihydrolipoyl)lysine <=> CoA + [Dihydrolipoyllysine-residue (2-methylpropanoyl)transferase] S-(2-methylpropanoyl)dihydrolipoyllysine (R02662, EC 2.3.1.168). Catalysed by 2-oxoisovalerate dehydrogenase E2 component (dihydrolipoyl transacylase): odp.
* Phenylpyruvate <=> 2-Hydroxyphenylacetate. Phenylpyruvate + Oxygen <=> 2-Hydroxyphenylacetate + CO2 (R01372, EC 1.13.11.27). Catalysed by 4-hydroxyphenylpyruvate dioxygenase: lly.
* D-Phenylalanine <=> Phenylpyruvate. D-Phenylalanine + 2-Oxoglutarate <=> Phenylpyruvate + D-Glutamate (R01582, EC 2.6.1.21). Catalysed by D-alanine transaminase: dat.
* L-Phenylalanine <=> L-Tyrosine. Tetrahydrobiopterin + L-Phenylalanine + Oxygen <=> Dihydrobiopterin + L-Tyrosine + H2O (R01795, EC 1.14.16.1). Catalysed by phenylalanine-4-hydroxylase: phhA (44548918_02009).
* Itaconate <=> Itaconyl-CoA. ATP + Itaconate + CoA <=> ADP + Orthophosphate + Itaconyl-CoA (R02404, EC 6.2.1.5). Catalysed by succinyl-CoA synthetase alpha subunit: sucD; succinyl-CoA synthetase beta subunit: sucC.
* Itaconate <=> Itaconyl-CoA. Succinyl-CoA + Itaconate <=> Succinate + Itaconyl-CoA (R02407, EC 2.8.3.-). Catalysed by itaconate CoA-transferase: frc.
* D-Fructose 6-phosphate <=> D-Fructose 1,6-bisphosphate. Diphosphate + D-Fructose 6-phosphate <=> Orthophosphate + D-Fructose 1,6-bisphosphate (R00764, EC 2.7.1.90). Catalysed by ATP-dependent phosphofructokinase / diphosphate-dependent phosphofructokinase: pfkA.
* GTP <=> Guanosine 3'-diphosphate 5'-triphosphate. ATP + GTP <=> AMP + Guanosine 3'-diphosphate 5'-triphosphate (R00429, EC 2.7.6.5). Catalysed by GTP pyrophosphokinase: relA (44548918_01470); GTP diphosphokinase / guanosine-3',5'-bis(diphosphate) 3'-diphosphatase: spoT (44548918_00585).
* Guanosine 3',5'-bis(diphosphate) <=> GDP. Guanosine 3',5'-bis(diphosphate) + H2O <=> GDP + Diphosphate (R00336, EC 3.1.7.2). Catalysed by GTP diphosphokinase / guanosine-3',5'-bis(diphosphate) 3'-diphosphatase: spoT.
* GDP <=> GTP. GTP + Pyruvate <=> GDP + Phosphoenolpyruvate (R00430, EC 2.7.1.40). Catalysed by pyruvate kinase: pykF.
* Guanine <=> GMP. GMP + Diphosphate <=> Guanine + 5-Phospho-alpha-D-ribose 1-diphosphate (R01229, EC 2.4.2.8). Catalysed by hypoxanthine phosphoribosyltransferase: hpt_1 (44548918_01484), hpt_2 (44548918_01767).
* Xanthine <=> Xanthosine 5'-phosphate. Xanthosine 5'-phosphate + Diphosphate <=> Xanthine + 5-Phospho-alpha-D-ribose 1-diphosphate (R02142, EC 2.4.2.8). Catalysed by hypoxanthine phosphoribosyltransferase: hpt_1, hpt_2.
* Xanthosine 5'-phosphate <=> Xanthosine. Xanthosine 5'-phosphate + H2O <=> Xanthosine + Orthophosphate (R02719, EC 3.1.3.5). Catalysed by 5'/3'-nucleotidase: surE.
* Xanthosine <=> Xanthine. Xanthosine + Orthophosphate <=> Xanthine + alpha-D-Ribose 1-phosphate (R02297, EC 2.4.2.1). Catalysed by purine-nucleoside phosphorylase: xapA.
* dGTP <=> dGMP. dGTP + H2O <=> dGMP + Diphosphate (R01855, EC 3.6.1.-). Catalysed by XTP/dITP diphosphohydrolase: yggV (44548918_00394).
* dGTP <=> Deoxyguanosine. dGTP + H2O <=> Deoxyguanosine + Triphosphate (R01856, EC 3.1.5.1). Catalysed by dGTPase: dgt (44548918_01922).
* Deoxyguanosine <=> dGMP. dGMP + H2O <=> Deoxyguanosine + Orthophosphate (R01968, EC 3.1.3.5). Catalysed by 5'/3'-nucleotidase: surE.
* Deoxyguanosine <=> Guanine. Deoxyguanosine + Orthophosphate <=> Guanine + 2-Deoxy-D-ribose 1-phosphate (R01969, EC 2.4.2.1). Catalysed by purine-nucleoside phosphorylase: xapA.
* Dihydrofolate <=> Folate. Dihydrofolate + NAD+ <=> Folate + NADH + H+ (R02235, EC 1.5.1.3). Catalysed by dihydrofolate reductase: folA.
* Folate <=> Tetrahydrofolate. Tetrahydrofolate + 2 NAD+ <=> Folate + 2 NADH + 2 H+ (R00937, EC 1.5.1.3). Catalysed by dihydrofolate reductase: folA.
* Folinic acid <=> 5,10-Methenyltetrahydrofolate. ATP + Folinic acid + H+ <=> ADP + Orthophosphate + 5,10-Methenyltetrahydrofolate (R02301, EC 6.3.3.2). Catalysed by 5-formyltetrahydrofolate cyclo-ligase: 44548918_02143.
* Tetrahydrofolate <=> 10-Formyltetrahydrofolate. L-Methionyl-tRNA + 10-Formyltetrahydrofolate <=> Tetrahydrofolate + N-Formylmethionyl-tRNA (R03940, EC 2.1.2.9). Catalysed by methionyl-tRNA formyltransferase: fmt (44548918_02393).
* Tetrahydrofolate <=> 5,10-Methenyltetrahydrofolate. 5'-Phosphoribosylglycinamide + 5,10-Methenyltetrahydrofolate + H2O <=> 5'-Phosphoribosyl-N-formylglycinamide + Tetrahydrofolate (R04326, EC 2.1.2.2). Catalysed by phosphoribosylglycinamide formyltransferase 1: purN.
* Folate <=> Tetrahydrofolate. Tetrahydrofolate + 2 NADP+ <=> Folate + 2 NADPH + 2 H+ (R00940, EC 1.5.1.3). Catalysed by dihydrofolate reductase: folA.
* Dihydrofolate <=> Folate. Dihydrofolate + NADP+ <=> Folate + NADPH + H+ (R02236, EC 1.5.1.3). Catalysed by dihydrofolate reductase: folA.
* P1,P4-Bis(5'-adenosyl)tetraphosphate <=> ADP. P1,P4-Bis(5'-adenosyl)tetraphosphate + H2O <=> 2 ADP (R00125, EC 3.6.1.41). Catalysed by bis(5'-nucleosyl)-tetraphosphatase (symmetrical): apaH (44548918_02653).
* Adenosine <=> Adenine. Adenosine + Orthophosphate <=> Adenine + alpha-D-Ribose 1-phosphate (R01561, EC 2.4.2.1). Catalysed by purine-nucleoside phosphorylase: xapA; purine-nucleoside/S-methyl-5'-thioadenosine phosphorylase / adenosine deaminase: yfiH.
* 3',5'-Cyclic AMP <=> AMP. 3',5'-Cyclic AMP + H2O <=> AMP (R00191, EC 3.1.4.53). Catalysed by 3',5'-cyclic-AMP phosphodiesterase: cpdA (44548918_00972).
* dATP <=> dADP. dATP + Pyruvate <=> dADP + Phosphoenolpyruvate (R01138, EC 2.7.1.40). Catalysed by pyruvate kinase: pykF.
* dADP <=> dAMP. ATP + dAMP <=> ADP + dADP (R01547, EC 2.7.4.3). Catalysed by adenylate kinase: adk.
* dAMP <=> Deoxyadenosine. dAMP + H2O <=> Deoxyadenosine + Orthophosphate (R02088, EC 3.1.3.5). Catalysed by 5'/3'-nucleotidase: surE.
* Deoxyadenosine <=> Deoxyinosine. Deoxyadenosine + H2O <=> Deoxyinosine + Ammonia (R02556, EC 3.5.4.4). Catalysed by adenosine deaminase: add_1, add_2.
* Deoxyadenosine <=> Adenine. Deoxyadenosine + Orthophosphate <=> Adenine + 2-Deoxy-D-ribose 1-phosphate (R02557, EC 2.4.2.1). Catalysed by purine-nucleoside phosphorylase: xapA.
* Hypoxanthine <=> Deoxyinosine. Deoxyinosine + Orthophosphate <=> Hypoxanthine + 2-Deoxy-D-ribose 1-phosphate (R02748, EC 2.4.2.1). Catalysed by purine-nucleoside phosphorylase: xapA.
* IMP <=> Hypoxanthine. IMP + Diphosphate <=> Hypoxanthine + 5-Phospho-alpha-D-ribose 1-diphosphate (R01132, EC 2.4.2.8). Catalysed by hypoxanthine phosphoribosyltransferase: hpt_1, hpt_2.
* Dimethylallyl diphosphate <=> tRNA containing 6-isopentenyladenosine. Dimethylallyl diphosphate + tRNA adenine <=> Diphosphate + tRNA containing 6-isopentenyladenosine (R01122, EC 2.5.1.75). Catalysed by tRNA dimethylallyltransferase: miaA (44548918_02281).
* 3-Methyl-2-oxobutanoic acid <=> L-Valine. L-Valine + H2O + NAD+ <=> 3-Methyl-2-oxobutanoic acid + Ammonia + NADH + H+ (R01434, EC 1.4.1.9). Catalysed by leucine dehydrogenase: gdhA (44548918_01841).
* 3-Methyl-2-oxobutanoic acid <=> [Dihydrolipoyllysine-residue (2-methylpropanoyl)transferase] S-(2-methylpropanoyl)dihydrolipoyllysine. 3-Methyl-2-oxobutanoic acid + Enzyme N6-(lipoyl)lysine <=> [Dihydrolipoyllysine-residue (2-methylpropanoyl)transferase] S-(2-methylpropanoyl)dihydrolipoyllysine + CO2 (R01701, EC 1.2.4.4). Catalysed by 2-oxoisovalerate dehydrogenase E1 component subunit alpha: odpA; 2-oxoisovalerate dehydrogenase E1 component subunit beta: pdhB_1; 2-oxoisovalerate dehydrogenase E1 component: pdhB_2.
* 2-Oxobutanoate <=> 2-(alpha-Hydroxypropyl)thiamine diphosphate. 2-Oxobutanoate + Thiamin diphosphate <=> 2-(alpha-Hydroxypropyl)thiamine diphosphate + CO2 (R10996, EC 1.2.4.4). Catalysed by 2-oxoisovalerate dehydrogenase E1 component subunit alpha: odpA; 2-oxoisovalerate dehydrogenase E1 component subunit beta: pdhB_1; 2-oxoisovalerate dehydrogenase E1 component: pdhB_2.
* 2-(alpha-Hydroxypropyl)thiamine diphosphate <=> Enzyme N6-(S-propyldihydrolipoyl)lysine. 2-(alpha-Hydroxypropyl)thiamine diphosphate + Enzyme N6-(lipoyl)lysine <=> Enzyme N6-(S-propyldihydrolipoyl)lysine + Thiamin diphosphate (R10997, EC 1.2.4.4). Catalysed by 2-oxoisovalerate dehydrogenase E1 component subunit alpha: odpA; 2-oxoisovalerate dehydrogenase E1 component subunit beta: pdhB_1; 2-oxoisovalerate dehydrogenase E1 component: pdhB_2.
* (S)-3-Methyl-2-oxopentanoic acid <=> L-Isoleucine. L-Isoleucine + NAD+ + H2O <=> (S)-3-Methyl-2-oxopentanoic acid + Ammonia + NADH + H+ (R02196, EC 1.4.1.9). Catalysed by leucine dehydrogenase: gdhA.
* (S)-3-Methyl-2-oxopentanoic acid <=> [Dihydrolipoyllysine-residue (2-methylpropanoyl)transferase] S-(2-methylbutanoyl)dihydrolipoyllysine. (S)-3-Methyl-2-oxopentanoic acid + Enzyme N6-(lipoyl)lysine <=> [Dihydrolipoyllysine-residue (2-methylpropanoyl)transferase] S-(2-methylbutanoyl)dihydrolipoyllysine + CO2 (R04225, EC 1.2.4.4). Catalysed by 2-oxoisovalerate dehydrogenase E1 component subunit alpha: odpA; 2-oxoisovalerate dehydrogenase E1 component subunit beta: pdhB_1; 2-oxoisovalerate dehydrogenase E1 component: pdhB_2.
* (S)-2-Methylbutanoyl-CoA <=> [Dihydrolipoyllysine-residue (2-methylpropanoyl)transferase] S-(2-methylbutanoyl)dihydrolipoyllysine. (S)-2-Methylbutanoyl-CoA + Enzyme N6-(dihydrolipoyl)lysine <=> CoA + [Dihydrolipoyllysine-residue (2-methylpropanoyl)transferase] S-(2-methylbutanoyl)dihydrolipoyllysine (R03174, EC 2.3.1.168). Catalysed by 2-oxoisovalerate dehydrogenase E2 component (dihydrolipoyl transacylase): odp.
* D-Fructose 1-phosphate <=> Glycerone phosphate. D-Fructose 1-phosphate <=> Glycerone phosphate + D-Glyceraldehyde (R02568, EC 4.1.2.13). Catalysed by fructose-bisphosphate aldolase, class I: fda.
* beta-D-Glucose <=> beta-D-Glucose 6-phosphate. ATP + beta-D-Glucose <=> ADP + beta-D-Glucose 6-phosphate (R01600, EC 2.7.1.2). Catalysed by glucokinase: glk.
* alpha-D-Glucose <=> Dextrin. Dextrin + H2O <=> D-Glucose + Dextrin (R01791, EC 3.2.1.3). Catalysed by glucoamylase: 44548918_01399.
* CTP <=> CMP. CTP + H2O <=> CMP + Diphosphate (R00515, EC 3.6.1.-). Catalysed by nucleoside triphosphate pyrophosphatase: maf (44548918_00528).
* CMP <=> Cytidine. CMP + H2O <=> Cytidine + Orthophosphate (R00511, EC 3.1.3.5). Catalysed by 5'/3'-nucleotidase: surE.
* Cytidine <=> Uridine. Cytidine + H2O <=> Uridine + Ammonia (R01878, EC 3.5.4.5). Catalysed by cytidine deaminase: cdd (44548918_01071).
* Uracil <=> Pseudouridine 5'-phosphate. Uracil + D-Ribose 5-phosphate <=> Pseudouridine 5'-phosphate + H2O (R01055, EC 4.2.1.70). Catalysed by pseudouridylate synthase: psuG (44548918_01862).
* CMP <=> Cytidine. ATP + Cytidine <=> ADP + CMP (R00513, EC 2.7.1.48). Catalysed by uridine kinase: udk (44548918_00612), 44548918_01891.
* CMP <=> Cytidine. UTP + Cytidine <=> UDP + CMP (R00516). Catalysed by uridine kinase: udk, 44548918_01891.
* CMP <=> Cytidine. GTP + Cytidine <=> GDP + CMP (R00517, EC 2.7.1.48). Catalysed by uridine kinase: udk, 44548918_01891.
* CMP <=> Cytidine. dATP + Cytidine <=> dADP + CMP (R01548). Catalysed by uridine kinase: udk, 44548918_01891.
* CMP <=> Cytidine. dGTP + Cytidine <=> dGDP + CMP (R02091). Catalysed by uridine kinase: udk, 44548918_01891.
* CMP <=> Cytidine. dCTP + Cytidine <=> dCDP + CMP (R02371). Catalysed by uridine kinase: udk, 44548918_01891.
* CMP <=> Cytidine. dUTP + Cytidine <=> dUDP + CMP (R02372). Catalysed by uridine kinase: udk, 44548918_01891.
* CDP <=> CMP. ATP + CMP <=> ADP + CDP (R00512, EC 2.7.4.25). Catalysed by CMP/dCMP kinase: cmk (44548918_01048).
* dCTP <=> dUTP. dCTP + H2O <=> dUTP + Ammonia (R02325, EC 3.5.4.13). Catalysed by dCTP deaminase: dcd (44548918_02613).
* dUDP <=> dUMP. ATP + dUMP <=> ADP + dUDP (R02098, EC 2.7.4.9). Catalysed by dTMP kinase: tmk.
* D-Lysine <=> 6-Amino-2-oxohexanoate. D-Lysine + 2-Oxo acid <=> 6-Amino-2-oxohexanoate + D-Amino acid (R02851, EC 2.6.1.21). Catalysed by D-alanine transaminase: dat.
* L-Serine <=> Dehydroalanine. L-Serine <=> Dehydroalanine + H2O (R00590, EC 4.3.1.17). Catalysed by L-serine dehydratase: tdcG; L-serine/L-threonine ammonia-lyase: ilvA.
* L-Serine <=> 5,10-Methylenetetrahydromethanopterin. L-Serine + 5,6,7,8-Tetrahydromethanopterin <=> 5,10-Methylenetetrahydromethanopterin + Glycine + H2O (R09099, EC 2.1.2.1). Catalysed by glycine hydroxymethyltransferase: glyA.
* Chitin <=> N-Acetyl-D-glucosamine. Chitin + H2O <=> N-Acetyl-D-glucosamine + Chitin (R01206, EC 3.2.1.14). Catalysed by chitinase: chiA (44548918_02379).
* N-Acetyl-D-glucosamine <=> N-Acetyl-alpha-D-glucosamine 1-phosphate. N-Acetyl-D-glucosamine + ATP <=> N-Acetyl-alpha-D-glucosamine 1-phosphate + ADP (R08968, EC 2.7.1.162, 2.7.1.-). Catalysed by N-acetylmuramate 1-kinase: 44548918_00206.
* Chitin <=> Chitobiose. Chitin + H2O <=> Chitobiose + Chitin (R02334, EC 3.2.1.14). Catalysed by chitinase: chiA.
* Chitobiose <=> N-Acetyl-D-glucosamine. Chitobiose + H2O <=> 2 N-Acetyl-D-glucosamine (R00022, EC 3.2.1.52). Catalysed by beta-N-acetylhexosaminidase: ybbD (44548918_00019), bglX (44548918_00913).
* Uroporphyrinogen I <=> Coproporphyrinogen I. Uroporphyrinogen I <=> Coproporphyrinogen I + 4 CO2 (R04972, EC 4.1.1.37). Catalysed by uroporphyrinogen decarboxylase: hemE.
* Heme <=> Heme O. Heme + H2O + trans,trans-Farnesyl diphosphate <=> Heme O + Diphosphate (R07411, EC 2.5.1.141). Catalysed by heme o synthase: ctaB (44548918_02159).
* Heme O <=> Heme A. Heme O + H2O + 2 Acceptor <=> Heme A + 2 Reduced acceptor (R07412, EC 1.17.99.9). Catalysed by heme a synthase: ctaA (44548918_02160).
* Hydroxyproline <=> L-1-Pyrroline-3-hydroxy-5-carboxylate. Hydroxyproline + NAD+ <=> L-1-Pyrroline-3-hydroxy-5-carboxylate + NADH + H+ (R03291, EC 1.5.1.2). Catalysed by pyrroline-5-carboxylate reductase: proC.
* Hydroxyproline <=> L-1-Pyrroline-3-hydroxy-5-carboxylate. Hydroxyproline + NADP+ <=> L-1-Pyrroline-3-hydroxy-5-carboxylate + NADPH + H+ (R03293, EC 1.5.1.2). Catalysed by pyrroline-5-carboxylate reductase: proC.
* alpha-D-Ribose 1-phosphate <=> D-Ribose 5-phosphate (R01057, EC 5.4.2.2, 5.4.2.7). Catalysed by phosphopentomutase: deoB (44548918_02360); phosphomannomutase / phosphoglucomutase: manB.
* UMP <=> UTP. UTP + H2O <=> UMP + Diphosphate (R00662, EC 3.6.1.-). Catalysed by nucleoside triphosphate pyrophosphatase: maf.
* UMP <=> Uridine. UMP + H2O <=> Uridine + Orthophosphate (R00963, EC 3.1.3.5). Catalysed by 5'/3'-nucleotidase: surE.
* UMP <=> Uridine. UTP + Uridine <=> UDP + UMP (R00967). Catalysed by uridine kinase: udk, 44548918_01891.
* UMP <=> Uridine. GTP + Uridine <=> GDP + UMP (R00968, EC 2.7.1.48). Catalysed by uridine kinase: udk, 44548918_01891.
* UMP <=> Uridine. ITP + Uridine <=> IDP + UMP (R00970). Catalysed by uridine kinase: udk, 44548918_01891.
* UMP <=> Uridine. dGTP + Uridine <=> dGDP + UMP (R01880). Catalysed by uridine kinase: udk, 44548918_01891.
* UMP <=> Uridine. dTTP + Uridine <=> dTDP + UMP (R02097). Catalysed by uridine kinase: udk, 44548918_01891.
* UMP <=> Uridine. dCTP + Uridine <=> dCDP + UMP (R02327). Catalysed by uridine kinase: udk, 44548918_01891.
* UMP <=> Uridine. dUTP + Uridine <=> dUDP + UMP (R02332). Catalysed by uridine kinase: udk, 44548918_01891.
* Thiamin diphosphate <=> Thiamin monophosphate. Thiamin diphosphate + H2O <=> Thiamin monophosphate + Orthophosphate (R00615, EC 3.6.1.-). Catalysed by ribosome biogenesis GTPase / thiamine phosphate phosphatase: rsgA.
* Thiamin diphosphate <=> Thiamin triphosphate. Thiamin diphosphate + ADP <=> Thiamin triphosphate + AMP (R11319, EC 2.7.4.3). Catalysed by adenylate kinase: adk.
* Inositol 1-phosphate <=> myo-Inositol. Inositol 1-phosphate + H2O <=> myo-Inositol + Orthophosphate (R01185, EC 3.1.3.25). Catalysed by myo-inositol-1(or 4)-monophosphatase: suhB_1.
* Menaquinone <=> Menaquinol. Menaquinone + H+ + NADH <=> Menaquinol + NAD+ (R02964, EC 1.6.5.2). Catalysed by NAD(P)H dehydrogenase (quinone): wrbA (44548918_02353).
* 2-Polyprenyl-6-methoxyphenol <=> 2-Polyprenyl-6-methoxy-1,4-benzoquinone. 2-Polyprenyl-6-methoxyphenol + Oxygen <=> 2-Polyprenyl-6-methoxy-1,4-benzoquinone + H2O (R08773, EC 1.14.13.-). Catalysed by 2-octaprenyl-6-methoxyphenol hydroxylase: ubiH_2.
* 2-Polyprenyl-6-methoxy-1,4-benzoquinone <=> 2-Polyprenyl-3-methyl-6-methoxy-1,4-benzoquinone. 2-Polyprenyl-6-methoxy-1,4-benzoquinone + S-Adenosyl-L-methionine <=> 2-Polyprenyl-3-methyl-6-methoxy-1,4-benzoquinone + S-Adenosyl-L-homocysteine (R08774). Catalysed by demethylmenaquinone methyltransferase / 2-methoxy-6-polyprenyl-1,4-benzoquinol methylase: ubiE_1.
* 2-Polyprenyl-3-methyl-6-methoxy-1,4-benzoquinone <=> 2-Polyprenyl-3-methyl-5-hydroxy-6-methoxy-1,4-benzoquinone. 2-Polyprenyl-3-methyl-6-methoxy-1,4-benzoquinone + Reduced acceptor + Oxygen <=> 2-Polyprenyl-3-methyl-5-hydroxy-6-methoxy-1,4-benzoquinone + Acceptor + H2O (R08775, EC 1.14.13.-). Catalysed by 3-demethoxyubiquinol 3-hydroxylase: coq7.
* Links Ubiquinol and Ubiquinone. 2 Ubiquinol + Oxygen + 4 H+ <=> 2 Ubiquinone + 2 H2O + 4 H+ (R11325, EC 7.1.1.7). Catalysed by cytochrome bd ubiquinol oxidase subunit I: appC (44548918_01027); cytochrome bd ubiquinol oxidase subunit II: cydB (44548918_01028).
* meso-2,6-Diaminoheptanedioate <=> UDP-N-acetylmuramoyl-L-alanyl-gamma-D-glutamyl-meso-2,6-diaminopimelate. ATP + UDP-N-acetylmuramoyl-L-alanyl-D-glutamate + meso-2,6-Diaminoheptanedioate <=> ADP + Orthophosphate + UDP-N-acetylmuramoyl-L-alanyl-gamma-D-glutamyl-meso-2,6-diaminopimelate (R02788, EC 6.3.2.13). Catalysed by UDP-N-acetylmuramoyl-L-alanyl-D-glutamate--2,6-diaminopimelate ligase: murE (44548918_00814).
* UDP-N-acetylmuramoyl-L-alanyl-gamma-D-glutamyl-meso-2,6-diaminopimelate <=> UDP-N-acetylmuramoyl-L-alanyl-D-glutamyl-6-carboxy-L-lysyl-D-alanyl-D-alanine. ATP + UDP-N-acetylmuramoyl-L-alanyl-gamma-D-glutamyl-meso-2,6-diaminopimelate + D-Alanyl-D-alanine <=> ADP + Orthophosphate + UDP-N-acetylmuramoyl-L-alanyl-D-glutamyl-6-carboxy-L-lysyl-D-alanyl-D-alanine (R04617, EC 6.3.2.10). Catalysed by UDP-N-acetylmuramoyl-tripeptide--D-alanyl-D-alanine ligase: murF (44548918_02415).
* UDP-N-acetylmuramoyl-L-alanyl-D-glutamyl-6-carboxy-L-lysyl-D-alanyl-D-alanine <=> Undecaprenyl-diphospho-N-acetylmuramoyl-L-alanyl-D-glutamyl-meso-2,6-diaminopimeloyl-D-alanyl-D-alanine. UDP-N-acetylmuramoyl-L-alanyl-D-glutamyl-6-carboxy-L-lysyl-D-alanyl-D-alanine + di-trans,poly-cis-Undecaprenyl phosphate <=> UMP + Undecaprenyl-diphospho-N-acetylmuramoyl-L-alanyl-D-glutamyl-meso-2,6-diaminopimeloyl-D-alanyl-D-alanine (R05630, EC 2.7.8.13). Catalysed by phospho-N-acetylmuramoyl-pentapeptide-transferase: mraY (44548918_02414).
* Undecaprenyl-diphospho-N-acetylmuramoyl-L-alanyl-D-glutamyl-meso-2,6-diaminopimeloyl-D-alanyl-D-alanine <=> Undecaprenyl-diphospho-N-acetylmuramoyl-(N-acetylglucosamine)-L-alanyl-D-glutamyl-meso-2,6-diaminopimeloyl-D-alanyl-D-alanine. Undecaprenyl-diphospho-N-acetylmuramoyl-L-alanyl-D-glutamyl-meso-2,6-diaminopimeloyl-D-alanyl-D-alanine + UDP-N-acetyl-alpha-D-glucosamine <=> Undecaprenyl-diphospho-N-acetylmuramoyl-(N-acetylglucosamine)-L-alanyl-D-glutamyl-meso-2,6-diaminopimeloyl-D-alanyl-D-alanine + UDP (R05032, EC 2.4.1.227). Catalysed by UDP-N-acetylglucosamine--N-acetylmuramyl-(pentapeptide) pyrophosphoryl-undecaprenol N-acetylglucosamine transferase: murG (44548918_01711).
* alpha,alpha-Trehalose <=> D-Glucose. alpha,alpha-Trehalose + H2O <=> 2 D-Glucose (R00010, EC 3.2.1.28). Catalysed by alpha,alpha-trehalase: treF (44548918_00981).
* Cellulose <=> Cellodextrin. Cellulose + H2O <=> Cellulose + Cellodextrin (R11307, EC 3.2.1.4). Catalysed by endoglucanase: celE (44548918_01078).
* Cellodextrin <=> Cellobiose (R11308, EC 3.2.1.4). Catalysed by endoglucanase: celE.
* Nicotinate D-ribonucleotide <=> Nicotinate. Nicotinate D-ribonucleotide + Diphosphate + ADP + Orthophosphate <=> Nicotinate + 5-Phospho-alpha-D-ribose 1-diphosphate + ATP + H2O + H+ (R01724, EC 6.3.4.21). Catalysed by nicotinate phosphoribosyltransferase: pncB (44548918_01369).
* Nicotinate <=> Nicotinamide. Nicotinamide + H2O <=> Nicotinate + Ammonia (R01268, EC 3.5.1.19). Catalysed by nicotinamidase/pyrazinamidase: rutB (44548918_01370).
* Nicotinate D-ribonucleotide <=> Nicotinate D-ribonucleoside. Nicotinate D-ribonucleotide + H2O <=> Nicotinate D-ribonucleoside + Orthophosphate (R03346, EC 3.1.3.5). Catalysed by 5'/3'-nucleotidase: surE.
* Nicotinate D-ribonucleoside <=> Nicotinate. Nicotinate D-ribonucleoside + Orthophosphate <=> Nicotinate + alpha-D-Ribose 1-phosphate + H+ (R02295, EC 2.4.2.1). Catalysed by purine-nucleoside phosphorylase: xapA.
* NAD+ <=> NADP+. ATP + NAD+ <=> ADP + NADP+ (R00104, EC 2.7.1.23). Catalysed by NAD+ kinase: ppnK (44548918_02563).
* NAD+ <=> NADP+. NADPH + NAD+ + H+ <=> NADP+ + NADH + H+ (R13176, EC 7.1.1.1). Catalysed by proton-translocating NAD(P)+ transhydrogenase subunit alpha: pntA_1 (44548918_01642), pntA_2 (44548918_01643); proton-translocating NAD(P)+ transhydrogenase subunit beta: pntB (44548918_01644).
* dGDP <=> dGTP. dGTP + Pyruvate <=> dGDP + Phosphoenolpyruvate (R01858, EC 2.7.1.40). Catalysed by pyruvate kinase: pykF.
* dGDP <=> dGMP. ATP + dGMP <=> ADP + dGDP (R02090, EC 2.7.4.8). Catalysed by guanylate kinase: gmk.
* dCDP <=> dCMP. ATP + dCMP <=> ADP + dCDP (R01665, EC 2.7.4.25). Catalysed by CMP/dCMP kinase: cmk.
